Folate biosynthesis in an organism or community that the file does not name
Subsystem of bin19.mdl (vicru93/Community-scale-metabolic-modelling-in-AD), a genome-scale metabolic model of an organism or community that the file does not name. It holds 12 reactions and 15 genes.
The model file names no subsystems; reactions are grouped by the subsystem or pathway that their identifiers have in BiGG, VMH, KEGG or MetaCyc, so a group may be only a fragment of its pathway.

reaction | equation | compartment | EC | gene rule | PMID
ATP:2-amino-4-hydroxy-6-hydroxymethyl-7,8-dihydropteridine 6'-pyrophosphotransferase | ATP + 6-hydroxymethyl dihydropterin => AMP + H+ + 2-Amino-4-hydroxy-6-hydroxymethyl-7-8-dihydropteridinediphosphate | cytosol | 2.7.6.3 | bin19.fa_assembly.RAST.CDS.152_mRNA and bin19.fa_assembly.RAST.CDS.152 | -
2-amino-4-hydroxy-6-hydroxymethyl-7,8-dihydropteridine-diphosphate:4-aminobenzoate 2-amino-4-hydroxydihydropteridine-6-methenyltransferase | ABEE + 2-Amino-4-hydroxy-6-hydroxymethyl-7-8-dihydropteridinediphosphate => PPi + H+ + Dihydropteroate | cytosol | 2.5.1.15 | (bin19.fa_assembly.RAST.CDS.1846 and bin19.fa_assembly.RAST.CDS.1846_mRNA) or (bin19.fa_assembly.RAST.CDS.152_mRNA and bin19.fa_assembly.RAST.CDS.152) | -
2-amino-4-hydroxy-6-hydroxymethyl-7,8-dihydropteridine:4-aminobenzoate 2-amino-4-hydroxydihydropteridine-6-methenyltransferase | ABEE + 6-hydroxymethyl dihydropterin <=> H2O + Dihydropteroate | cytosol | 2.5.1.15 | (bin19.fa_assembly.RAST.CDS.1846 and bin19.fa_assembly.RAST.CDS.1846_mRNA) or (bin19.fa_assembly.RAST.CDS.152_mRNA and bin19.fa_assembly.RAST.CDS.152) | -
7,8-dihydropteroate:L-glutamate ligase (ADP-forming) | ATP + L-Glutamate + Dihydropteroate => ADP + Phosphate + H+ + Dihydrofolate | cytosol | 6.3.2.17, 6.3.2.12 | bin19.fa_assembly.RAST.CDS.482 | -
GTP 8,9-hydrolase | H2O + GTP => Formamidopyrimidine nucleoside triphosphate | cytosol | 3.5.4.16 | bin19.fa_assembly.RAST.CDS.1092 | -
formamidopyrimidine nucleoside triphosphate amidohydrolase | H2O + Formamidopyrimidine nucleoside triphosphate <=> Formate + H+ + 2,5-Diaminopyrimidine nucleoside triphosphate | cytosol | 3.5.4.16 | bin19.fa_assembly.RAST.CDS.1092 | -
2,5-Diaminopyrimidine nucleoside triphosphate mutase | 2,5-Diaminopyrimidine nucleoside triphosphate <=> 2,5-Diamino-6-(5'-triphosphoryl-3',4'-trihydroxy-2'-oxopentyl)- amino-4-oxopyrimidine | cytosol | 3.5.4.16 | bin19.fa_assembly.RAST.CDS.1092 | -
2-Amino-4-hydroxy-6-(erythro-1,2,3-trihydroxypropyl) dihydropteridine triphosphate hydrolase | 2,5-Diamino-6-(5'-triphosphoryl-3',4'-trihydroxy-2'-oxopentyl)- amino-4-oxopyrimidine => H2O + 7,8-Dihydroneopterin 3'-triphosphate | cytosol | 3.5.4.16 | bin19.fa_assembly.RAST.CDS.1092 or bin19.fa_assembly.RAST.CDS.923 | -
2-Amino-4-hydroxy-6-(erythro-1,2,3-trihydroxypropyl) dihydropteridine triphosphate phosphohydrolase (alkaline optimum) | 3 H2O + 7,8-Dihydroneopterin 3'-triphosphate => 3 Phosphate + 3 H+ + Dihydroneopterin | cytosol | 3.1.3.1 | bin19.fa_assembly.RAST.CDS.993_mRNA and bin19.fa_assembly.RAST.CDS.993 and bin19.fa_assembly.RAST.CDS.1072 and bin19.fa_assembly.RAST.CDS.1072_mRNA | -
7,8-dihydroneopterin 3'-triphosphate acetaldehyde-lyase (6-carboxy-5,6,7,8-tetrahydropterin and triphosphate-forming) | H2O + 7,8-Dihydroneopterin 3'-triphosphate <=> H+ + Acetaldehyde + Triphosphate + 2-amino-4-oxo-3,4,5,6,7,8-hexahydropteridine-6-carboxylate | cytosol | 4.1.2.50 | bin19.fa_assembly.RAST.CDS.336 and bin19.fa_assembly.RAST.CDS.336_mRNA | -
6-carboxy-5,6,7,8-tetrahydropterin ammonia-lyase | H+ + 2-amino-4-oxo-3,4,5,6,7,8-hexahydropteridine-6-carboxylate => NH3 + 2-amino-4-oxo-4,7-dihydro-3H-pyrrolo[2,3-d]pyrimidine-5-carboxylate | cytosol | 4.3.99.3 | bin19.fa_assembly.RAST.CDS.1787 and bin19.fa_assembly.RAST.CDS.1787_mRNA | -
Tetrahydrofolate:L-glutamate gamma-ligase (ADP-forming) | ATP + L-Glutamate + Tetrahydrofolate => ADP + Phosphate + H+ + THF-L-glutamate | cytosol | 6.3.2.17 | bin19.fa_assembly.RAST.CDS.482 | -

Genes: bin19.fa_assembly.RAST.CDS.1846, bin19.fa_assembly.RAST.CDS.1846_mRNA, bin19.fa_assembly.RAST.CDS.152_mRNA, bin19.fa_assembly.RAST.CDS.152, bin19.fa_assembly.RAST.CDS.1092, bin19.fa_assembly.RAST.CDS.923, bin19.fa_assembly.RAST.CDS.993_mRNA, bin19.fa_assembly.RAST.CDS.993, bin19.fa_assembly.RAST.CDS.1072, bin19.fa_assembly.RAST.CDS.1072_mRNA, bin19.fa_assembly.RAST.CDS.482, bin19.fa_assembly.RAST.CDS.1787, bin19.fa_assembly.RAST.CDS.1787_mRNA, bin19.fa_assembly.RAST.CDS.336, bin19.fa_assembly.RAST.CDS.336_mRNA